indole-3-acetate biosynthesis IV (bacteria) in an organism or community that the file does not name
Subsystem of MAGs_co_1366 (ParkinsonLab/ChickenGIT_modeling), a genome-scale metabolic model of an organism or community that the file does not name. It holds 8 reactions and 1 gene.

1. Acetamide amidohydrolase, EC 3.5.1.4
   H2O + Acetamide -> NH3 + Acetate  (cytosol)
   Genes: MAGs_co_1366_fna16_3213_1777

2. 2-phenylacetamide amidohydrolase, EC 3.5.1.4
   H2O + H+ + 2-Phenylacetamide -> NH3 + PACT  (cytosol)
   Genes: MAGs_co_1366_fna16_3213_1777

3. Indole-3-acetamide amidohydrolase, EC 3.5.1.4
   H2O + Indole-3-acetamide -> NH3 + Indoleacetate  (cytosol)
   Genes: MAGs_co_1366_fna16_3213_1777

4. 4-Guanidinobutanamide amidohydrolase, EC 3.5.1.4
   H2O + 4-Guanidinobutanamide -> NH3 + 4-Guanidinobutanoate  (cytosol)
   Genes: MAGs_co_1366_fna16_3213_1777

5. AMID5, EC 3.5.1.4
   H2O + Acrylamide -> NH3 + Acrylate  (cytosol)
   Genes: MAGs_co_1366_fna16_3213_1777

6. Acylamide aminohydrolase, EC 3.5.1.4
   H2O + Benzamide -> NH3 + Benzoate  (cytosol)
   Genes: MAGs_co_1366_fna16_3213_1777

7. Monocarboxylic acid amide amidohydrolase, EC 3.5.1.4
   H2O + Monocarboxylic acid amide -> NH3 + Carboxylic acid  (cytosol)
   Genes: MAGs_co_1366_fna16_3213_1777

8. Nicotinamidase, EC 3.5.1.4
   H2O + Nicotinamide -> NH3 + Niacin  (cytosol)
   Genes: MAGs_co_1366_fna16_3213_1777